OtherAsp_10_50_loc (panAsp-GEM): Folate biosynthesis
Organism: Aspergillus
7 reactions and 2 genes.

- ATP + L-Glutamate + Tetrahydrofolate ⇌ ADP + Orthophosphate + THF-L-glutamate in the cytoplasm. Tetrahydrofolate:L-glutamate gamma-ligase (ADP-forming) (EC 6.3.2.17), encoded by cluster_9210. KEGG R00942. Included by getKEGGModelForOrganism (using HMMs)
- ATP + L-Glutamate + Dihydropteroate ⇌ ADP + Orthophosphate + Dihydrofolate in the cytoplasm. 7,8-dihydropteroate:L-glutamate ligase (ADP-forming) (EC 6.3.2.12, 6.3.2.17), encoded by cluster_9210. Rhea 23587; KEGG R02237. Included by getKEGGModelForOrganism (using HMMs)
- NADP+ + 6-Lactoyl-5,6,7,8-tetrahydropterin ⇌ NADPH + H+ + 6-Pyruvoyltetrahydropterin in the cytoplasm. 6-Lactoyl-5,6,7,8-tetrahydropterin:NADP+ 2'-oxidoreductase (EC 1.1.1.21, 1.1.1.184, 1.1.1.220), encoded by cluster_7047. Rhea 11775; KEGG R04285. Included by getKEGGModelForOrganism (using HMMs)
- NADP+ + Tetrahydrobiopterin ⇌ NADPH + H+ + 6-(1'-Hydroxy-2'-oxopropyl)-tetrahydropterin in the cytoplasm. tetrahydrobiopterin:NADP+ oxidoreductase [6-(1'-Hydroxy-2'-oxopropyl)-tetrahydropterin-forming] (EC 1.1.1.21), encoded by cluster_7047. KEGG R11764. Included by getKEGGModelForOrganism (using HMMs)
- H2O + 7,8-Dihydroneopterin 3'-triphosphate ⇌ 2,5-Diamino-6-(5'-triphosphoryl-3',4'-trihydroxy-2'-oxopentyl)-amino-4-oxopyrimidine in the cytoplasm. 2-amino-4-hydroxy-6-(erythro-1,2,3-trihydroxypropyl) dihydropteridine triphosphate hydrolase (EC 3.5.4.16), no gene assigned. KEGG R04639. Included by getKEGGModelForOrganism (using HMMs). Spontaneous reaction
- 2,5-Diaminopyrimidine nucleoside triphosphate ⇌ 2,5-Diamino-6-(5'-triphosphoryl-3',4'-trihydroxy-2'-oxopentyl)-amino-4-oxopyrimidine in the cytoplasm. 2,5-diaminopyrimidine nucleoside triphosphate mutase (EC 3.5.4.16), no gene assigned. KEGG R05048. Included by getKEGGModelForOrganism (using HMMs). Spontaneous reaction
- ATP + L-Glutamate + C03541(n) ⇌ ADP + Orthophosphate + C03541(n+1) in the cytoplasm. tetrahydropteroyl-gamma-polyglutamate:L-glutamate gamma-ligase (ADP-forming) (EC 6.3.2.17), encoded by cluster_9210. Rhea 10583; KEGG R04241. Included by getKEGGModelForOrganism (using HMMs). With undefined stoichiometry reaction